L-tyrosine degradation I in Blautia producta
Subsystem of YL58 (AGStecher/OMM12-Resource), a genome-scale metabolic model of Blautia producta. It holds 3 reactions and 2 genes.

1. L-Tryptophan:2-oxoglutarate aminotransferase, EC 2.6.1.1, 2.6.1.57, 2.6.1.27
   2-Oxoglutarate + L-Tryptophan ⇌ L-Glutamate + Indolepyruvate  (cytosol)
   Genes: QQQ92726_1
   KEGG R00684; MetaNetX MNXR104947

2. 5-Hydroxy-L-tryptophan:2-oxoglutarate aminotransferase, EC 2.6.1.1, 2.6.1.57, 2.6.1.27
   2-Oxoglutarate + 5-Hydroxy-L-tryptophan ⇌ L-Glutamate + 5-Hydroxyindolepyruvate  (cytosol)
   Genes: QQQ92726_1
   MetaNetX MNXR107675

3. 4-fumarylacetoacetate fumarylhydrolase, EC 3.7.1.2
   H2O + Fumarylacetoacetate → H+ + Fumarate + Acetoacetate  (cytosol)
   Genes: QQQ94769_1

Genes: QQQ92726_1, QQQ94769_1